One subsystem of CL_bin_11_pep (JianfengLiu1/Biohydrogen_GEMs_iMeta), a genome-scale metabolic model of an organism or community that the file does not name: 30 reactions and 2 genes.
The model file names no subsystems; reactions are grouped by the subsystem or pathway that their identifiers have in BiGG, VMH, KEGG or MetaCyc, so a group may be only a fragment of its pathway.

1. 3AMP transport via diffusion (extracellular to periplasm)
   3 AMP [extracellular space] ⇌ 3 AMP [periplasm]
   MetaNetX MNXR94857

2. LalaDgluMdap (tripeptide) transport via diffusion (extracellular to periplasm)
   L-alanine-D-glutamate-meso-2,6-diaminoheptanedioate [extracellular space] ⇌ L-alanine-D-glutamate-meso-2,6-diaminoheptanedioate [periplasm]
   MetaNetX MNXR94971

3. Adenine transport via diffusion (extracellular to periplasm)
   Adenine [extracellular space] ⇌ Adenine [periplasm]
   MetaNetX MNXR95445

4. AEP transport via diffusion extracellular to periplasm
   2-Aminoethylphosphonate [extracellular space] ⇌ 2-Aminoethylphosphonate [periplasm]
   MetaNetX MNXR95499

5. GlcNAc-anhMurNAc transport via diffusion (extracellular to periplasm)
   N-Acetyl-D-glucosamine(anhydrous)N-Acetylmuramic acid [extracellular space] ⇌ N-Acetyl-D-glucosamine(anhydrous)N-Acetylmuramic acid [periplasm]
   MetaNetX MNXR95839

6. Cadmium (Cd+2) transport via diffusion (extracellular to periplasm)
   Cadmium [extracellular space] ⇌ Cadmium [periplasm]
   Rhea 28707, 28708; MetaNetX MNXR96499

7. Cobalt (Co+2) transport via diffusion (extracellular to periplasm)
   Co2+ [extracellular space] ⇌ Co2+ [periplasm]
   Rhea 28578, 28579; MetaNetX MNXR96821

8. Glycero-3-phosphocholine transport via diffusion (extracellular to periplasm)
   Sn-Glycero-3-phosphocholine [extracellular space] ⇌ Sn-Glycero-3-phosphocholine [periplasm]
   Rhea 32911, 32912; MetaNetX MNXR99874

9. Glycero-3-phosphoethanolamine transport via diffusion (extracellular to periplasm)
   Sn-Glycero-3-phosphoethanolamine [extracellular space] ⇌ Sn-Glycero-3-phosphoethanolamine [periplasm]
   MetaNetX MNXR99884

10. Glycerophoglycerol transport via diffusion (extracellular to periplasm)
   Glycerophosphoglycerol [extracellular space] ⇌ Glycerophosphoglycerol [periplasm]
   MetaNetX MNXR99886

11. Glycero-3-phospho-1-inositol transport via diffusion (extracellular to periplasm)
   Sn-Glycero-3-phospho-1-inositol [extracellular space] ⇌ Sn-Glycero-3-phospho-1-inositol [periplasm]
   Rhea 32915, 32916; MetaNetX MNXR99888

12. Glycerophosphserine transport via diffusion (extracellular to periplasm)
   Glycerophosphoserine [extracellular space] ⇌ Glycerophosphoserine [periplasm]
   MetaNetX MNXR99893

13. D-galactose transport via diffusion (extracellular to periplasm)
   D-Galactose [extracellular space] ⇌ D-Galactose [periplasm]
   Rhea 34915, 34916; MetaNetX MNXR100025

14. Hydrogen peroxide transport via diffusion (external)
   Hydrogen peroxide [extracellular space] ⇌ Hydrogen peroxide [periplasm]
   Genes: none (spontaneous)
   MetaNetX MNXR98640

15. H2O transport via diffusion (extracellular to periplasm)
   H2O [extracellular space] ⇌ H2O [periplasm]
   Genes: none (spontaneous)
   Rhea 29667, 29668; MetaNetX MNXR98641

16. Hydrogen transport via diffusion (extracellular to periplasm)
   Hydrogen [extracellular space] ⇌ Hydrogen [periplasm]
   Genes: CL_bin_11_GM001074
   MetaNetX MNXR100495

17. Indole transport via diffusion (extracellular to periplasm)
   Indole [extracellular space] ⇌ Indole [periplasm]
   MetaNetX MNXR100836

18. Magnesium (Mg+2) transport via diffusion (extracellular to periplasm)
   Magnesium [extracellular space] ⇌ Magnesium [periplasm]
   Genes: CL_bin_11_GM000989
   Rhea 29827, 29828; MetaNetX MNXR101507

19. Manganese (Mn+2) transport via diffusion (extracellular to periplasm)
   Manganese [extracellular space] ⇌ Manganese [periplasm]
   Rhea 28699, 28700; MetaNetX MNXR101670

20. Sodium transport via diffusion (extracellular to periplasm)
   Sodium [extracellular space] ⇌ Sodium [periplasm]
   Rhea 34963, 34964; MetaNetX MNXR101804

21. Ammonia transport via diffusion (extracellular to periplasm)
   Ammonium [extracellular space] ⇌ Ammonium [periplasm]
   Genes: none (spontaneous)
   Rhea 28747, 28748; MetaNetX MNXR101950

22. Nitrite transport via diffusion (extracellular to periplasm)
   Nitrite [extracellular space] ⇌ Nitrite [periplasm]
   Rhea 28983, 28984; MetaNetX MNXR101912

23. Oxygen transport via diffusion (extracellular to periplasm)
   O2 [extracellular space] ⇌ O2 [periplasm]
   Genes: none (spontaneous)
   MetaNetX MNXR102090

24. Putrescine transport via diffusion (extracellular to periplasm)
   Putrescine [extracellular space] ⇌ Putrescine [periplasm]
   MetaNetX MNXR103339

25. Ribose transport via diffusion (extracellular to periplasm)
   D-Ribose [extracellular space] ⇌ D-Ribose [periplasm]
   MetaNetX MNXR104036

26. L-rhamnose transport via diffusion (extracellular to periplasm)
   L-Rhamnose [extracellular space] ⇌ L-Rhamnose [periplasm]
   Rhea 34995, 34996; MetaNetX MNXR104042

27. Sulfite transport via diffusion (extracellular to periplasm)
   Sulfite [extracellular space] ⇌ Sulfite [periplasm]
   MetaNetX MNXR104460

28. Sulfate transport via diffusion (extracellular to periplasm)
   Sulfate [extracellular space] ⇌ Sulfate [periplasm]
   Rhea 34983, 34984; MetaNetX MNXR104469

29. L-threonine transport via diffusion (extracellular to periplasm)
   L-Threonine [extracellular space] ⇌ L-Threonine [periplasm]
   Rhea 35019, 35020; MetaNetX MNXR104852

30. L-valine transport via diffusion (extracellular to periplasm)
   L-Valine [extracellular space] ⇌ L-Valine [periplasm]
   Rhea 29703, 29704; MetaNetX MNXR105190

Genes: CL_bin_11_GM001074, CL_bin_11_GM000989

Subsystem: Transport, Outer Membrane Porin